One subsystem of KBase model GCF_000590555.1, a genome-scale metabolic model of Corynebacterium argentoratense DSM 44202: 3 reactions and 4 genes.
The model file names no subsystems; reactions are grouped by the subsystem or pathway that their identifiers have in BiGG, VMH, KEGG or MetaCyc, so a group may be only a fragment of its pathway.

1. ATP:D-fructose-1-phosphate 6-phosphotransferase, EC 2.7.1.56
   ATP + D-fructose-1-phosphate <=> ADP + H+ + D-fructose-1,6-bisphosphate  (cytosol)
   Genes: CARG_RS05535

2. D-Fructose 1-phosphate D-glyceraldehyde-3-phosphate-lyase, EC 4.1.2.13
   D-fructose-1-phosphate <=> Glycerone-phosphate + D-Glyceraldehyde  (cytosol)
   Genes: fbaA [CARG_RS08695]

3. D-Mannose 6-phosphate 1,6-phosphomutase, EC 5.4.2.8
   D-mannose-6-phosphate <=> D-Mannose1-phosphate  (cytosol)
   Genes: CARG_RS01740 and CARG_RS07605

Genes: CARG_RS05535, fbaA, CARG_RS01740, CARG_RS07605

Subsystem: Fructose and mannose metabolism